MetaCyc:glycolysis IV in an organism or community that the file does not name
Subsystem of Model Exported from COBRA Toolbox (emilpaulitz/PCM), a genome-scale metabolic model of an organism or community that the file does not name. It holds 27 reactions and 16 genes.

1. Pyr kinase, EC 2.7.1.40
   Adenosine 5-diphosphate + Phosphoenolpyruvate + H+, proton + 0.00453513 prot_G00194 + 0.00471191 prot_G00742 → Adenosine 5-triphosphate + Pyruvate  (chloroplast)
   Genes: ATTsu_0_1G39050 and ATTsu_0_3G32230
   Rhea 18157, 18158; KEGG R00200; MetaNetX MNXR103371

2. ATP:D-fructose-6-phosphate 1-phosphotransferase, EC 2.7.1.11
   Adenosine 5-triphosphate + H+, proton + D-Fructose 6-phosphate + 0.226403 prot_G00525 → Adenosine 5-diphosphate + Fructose 1,6-bisphosphate  (chloroplast)
   Genes: ATTsu_0_2G22240
   Rhea 16109, 16110; KEGG R00756; MetaNetX MNXR145952

3. Pyr kinase, EC 2.7.1.40
   Adenosine 5-diphosphate + Phosphoenolpyruvate + H+, proton + 0.00471191 prot_G00742 + 0.00459929 prot_G01246 → Adenosine 5-triphosphate + Pyruvate  (chloroplast)
   Genes: ATTsu_0_3G32230 and ATTsu_0_5G51890
   Rhea 18157, 18158; KEGG R00200; MetaNetX MNXR103371

4. ATP:D-fructose-6-phosphate 1-phosphotransferase, EC 2.7.1.11
   Adenosine 5-triphosphate + H+, proton + D-Fructose 6-phosphate + 0.226306 prot_G01353 → Adenosine 5-diphosphate + Fructose 1,6-bisphosphate  (chloroplast)
   Genes: ATTsu_0_5G60330
   Rhea 16109, 16110; KEGG R00756; MetaNetX MNXR145952

5. ATP:3-phospho-D-glycerate 1-phosphotransferase (reversible), EC 2.7.2.3
   Adenosine 5-diphosphate + 3-Phospho-D-glyceroyl phosphate + 0.00435667 prot_G00015 → Adenosine 5-triphosphate + 3-Phosphoglycerate  (chloroplast)
   Genes: ATTsu_0_1G51550
   Rhea 14801, 14802; KEGG R01512; MetaNetX MNXR191159

6. ATP:3-phospho-D-glycerate 1-phosphotransferase, EC 2.7.2.3
   Adenosine 5-triphosphate + 3-Phosphoglycerate + 0.135432 prot_G00015 → Adenosine 5-diphosphate + 3-Phospho-D-glyceroyl phosphate  (chloroplast)
   Genes: ATTsu_0_1G51550
   Rhea 14801, 14802; KEGG R01512; MetaNetX MNXR191159

7. ATP:3-phospho-D-glycerate 1-phosphotransferase (reversible), EC 2.7.2.3
   Adenosine 5-diphosphate + 3-Phospho-D-glyceroyl phosphate + 0.00436922 prot_G00713 → Adenosine 5-triphosphate + 3-Phosphoglycerate  (chloroplast)
   Genes: ATTsu_0_3G21660
   Rhea 14801, 14802; KEGG R01512; MetaNetX MNXR191159

8. ATP:3-phospho-D-glycerate 1-phosphotransferase, EC 2.7.2.3
   Adenosine 5-triphosphate + 3-Phosphoglycerate + 0.135823 prot_G00713 → Adenosine 5-diphosphate + 3-Phospho-D-glyceroyl phosphate  (chloroplast)
   Genes: ATTsu_0_3G21660
   Rhea 14801, 14802; KEGG R01512; MetaNetX MNXR191159

9. D-glyceraldehyde-3-phosphate:NAD+ oxidoreductase (phosphorylating) (reversible), EC 1.2.1.12, 1.2.1.59
   NADH + H+, proton + 3-Phospho-D-glyceroyl phosphate + 0.140667 prot_G00037 → Orthophosphate + Glyceraldehyde 3-phosphate + NAD+  (chloroplast)
   Genes: ATTsu_0_1G25060
   Rhea 10300, 10301; KEGG R01061; MetaNetX MNXR191943

10. D-glyceraldehyde-3-phosphate aldose-ketose-isomerase, EC 5.3.1.1
   Glyceraldehyde 3-phosphate + 0.00227774 prot_G00432 → glycerone phosphate  (chloroplast)
   Genes: ATTsu_0_2G21050
   Rhea 18585, 18586; KEGG R01015; MetaNetX MNXR146574

11. D-glyceraldehyde-3-phosphate aldose-ketose-isomerase (reversible), EC 5.3.1.1
   glycerone phosphate + 0.00711163 prot_G00432 → Glyceraldehyde 3-phosphate  (chloroplast)
   Genes: ATTsu_0_2G21050
   Rhea 18585, 18586; KEGG R01015; MetaNetX MNXR146574

12. D-glyceraldehyde 3-phosphate:NADP+ oxidoreductase, EC 1.2.1.9, 1.2.1.90
   H2O, water + NADP+ + Glyceraldehyde 3-phosphate + 0.447799 prot_standard → NADPH + 2 H+, proton + 3-Phosphoglycerate  (chloroplast)
   Rhea 14669, 14670; KEGG R01058; MetaNetX MNXR147145
   Note: Imported from aragem model, gpr from Uniprot

13. D-glyceraldehyde-3-phosphate:NAD+ oxidoreductase (phosphorylating) (reversible), EC 1.2.1.12, 1.2.1.59
   NADH + H+, proton + 3-Phospho-D-glyceroyl phosphate + 0.140373 prot_G00100 → Orthophosphate + Glyceraldehyde 3-phosphate + NAD+  (chloroplast)
   Genes: ATTsu_0_1G71670
   Rhea 10300, 10301; KEGG R01061; MetaNetX MNXR191943

14. D-glyceraldehyde-3-phosphate:NAD+ oxidoreductase (phosphorylating), EC 1.2.1.12, 1.2.1.59
   Orthophosphate + Glyceraldehyde 3-phosphate + NAD+ + 0.0862292 prot_G00037 → NADH + H+, proton + 3-Phospho-D-glyceroyl phosphate  (chloroplast)
   Genes: ATTsu_0_1G25060
   Rhea 10300, 10301; KEGG R01061; MetaNetX MNXR191943

15. D-fructose-1,6-bisphosphate D-glyceraldehyde-3-phosphate-lyase (glycerone-phosphate-forming) (reversible), EC 4.1.2.13
   4 H+, proton + glycerone phosphate + Glyceraldehyde 3-phosphate + 1.22417 prot_G00497 → Fructose 1,6-bisphosphate  (chloroplast)
   Genes: ATTsu_0_2G10150
   Rhea 14729, 14730; KEGG R01068; MetaNetX MNXR153519

16. D-fructose-1,6-bisphosphate D-glyceraldehyde-3-phosphate-lyase (glycerone-phosphate-forming), EC 4.1.2.13
   Fructose 1,6-bisphosphate + 0.151835 prot_G00497 → 4 H+, proton + glycerone phosphate + Glyceraldehyde 3-phosphate  (chloroplast)
   Genes: ATTsu_0_2G10150
   Rhea 14729, 14730; KEGG R01068; MetaNetX MNXR153519

17. D-fructose-1,6-bisphosphate D-glyceraldehyde-3-phosphate-lyase (glycerone-phosphate-forming) (reversible), EC 4.1.2.13
   4 H+, proton + glycerone phosphate + Glyceraldehyde 3-phosphate + 1.24014 prot_G00603 → Fructose 1,6-bisphosphate  (chloroplast)
   Genes: ATTsu_0_2G21220
   Rhea 14729, 14730; KEGG R01068; MetaNetX MNXR153519

18. D-fructose-1,6-bisphosphate D-glyceraldehyde-3-phosphate-lyase (glycerone-phosphate-forming), EC 4.1.2.13
   Fructose 1,6-bisphosphate + 0.153816 prot_G00603 → 4 H+, proton + glycerone phosphate + Glyceraldehyde 3-phosphate  (chloroplast)
   Genes: ATTsu_0_2G21220
   Rhea 14729, 14730; KEGG R01068; MetaNetX MNXR153519

19. D-fructose-1,6-bisphosphate D-glyceraldehyde-3-phosphate-lyase (glycerone-phosphate-forming) (reversible), EC 4.1.2.13
   4 H+, proton + glycerone phosphate + Glyceraldehyde 3-phosphate + 1.24274 prot_G01191 → Fructose 1,6-bisphosphate  (chloroplast)
   Genes: ATTsu_0_4G46170
   Rhea 14729, 14730; KEGG R01068; MetaNetX MNXR153519

20. D-fructose-1,6-bisphosphate D-glyceraldehyde-3-phosphate-lyase (glycerone-phosphate-forming), EC 4.1.2.13
   Fructose 1,6-bisphosphate + 0.154139 prot_G01191 → 4 H+, proton + glycerone phosphate + Glyceraldehyde 3-phosphate  (chloroplast)
   Genes: ATTsu_0_4G46170
   Rhea 14729, 14730; KEGG R01068; MetaNetX MNXR153519

21. D-glyceraldehyde-3-phosphate:NAD+ oxidoreductase (phosphorylating), EC 1.2.1.12, 1.2.1.59
   Orthophosphate + Glyceraldehyde 3-phosphate + NAD+ + 0.0860486 prot_G00100 → NADH + H+, proton + 3-Phospho-D-glyceroyl phosphate  (chloroplast)
   Genes: ATTsu_0_1G71670
   Rhea 10300, 10301; KEGG R01061; MetaNetX MNXR191943

22. D-phosphoglycerate 2,3-phosphomutase (reversible), EC 5.4.2.11, 5.4.2.12
   3-Phosphoglycerate + 0.0163941 prot_G00190 → 2-Phosphoglycerate  (chloroplast)
   Genes: ATTsu_0_1G30560
   Rhea 15901, 15902; KEGG R01518; MetaNetX MNXR102547

23. 2-phospho-D-glycerate hydro-lyase (phosphoenolpyruvate-forming), EC 4.2.1.11
   2-Phosphoglycerate + 0.0517645 prot_G00057 → H2O, water + Phosphoenolpyruvate  (chloroplast)
   Genes: ATTsu_0_1G66510
   Rhea 10164, 10165; KEGG R00658; MetaNetX MNXR97932

24. 2-phospho-D-glycerate hydro-lyase (phosphoenolpyruvate-forming) (reversible), EC 4.2.1.11
   H2O, water + Phosphoenolpyruvate + 0.349452 prot_G00057 → 2-Phosphoglycerate  (chloroplast)
   Genes: ATTsu_0_1G66510
   Rhea 10164, 10165; KEGG R00658; MetaNetX MNXR97932

25. D-phosphoglycerate 2,3-phosphomutase, EC 5.4.2.11, 5.4.2.12
   2-Phosphoglycerate + 0.00271528 prot_G00190 → 3-Phosphoglycerate  (chloroplast)
   Genes: ATTsu_0_1G30560
   Rhea 15901, 15902; KEGG R01518; MetaNetX MNXR102547

26. D-phosphoglycerate 2,3-phosphomutase (reversible), EC 5.4.2.11, 5.4.2.12
   3-Phosphoglycerate + 0.016358 prot_G00036 → 2-Phosphoglycerate  (chloroplast)
   Genes: ATTsu_0_1G70280
   Rhea 15901, 15902; KEGG R01518; MetaNetX MNXR102547

27. D-phosphoglycerate 2,3-phosphomutase, EC 5.4.2.11, 5.4.2.12
   2-Phosphoglycerate + 0.00270929 prot_G00036 → 3-Phosphoglycerate  (chloroplast)
   Genes: ATTsu_0_1G70280
   Rhea 15901, 15902; KEGG R01518; MetaNetX MNXR102547

Genes: ATTsu_0_1G39050, ATTsu_0_3G32230, ATTsu_0_5G51890, ATTsu_0_1G66510, ATTsu_0_2G22240, ATTsu_0_5G60330, ATTsu_0_2G21050, ATTsu_0_1G25060, ATTsu_0_1G71670, ATTsu_0_2G10150, ATTsu_0_2G21220, ATTsu_0_4G46170, ATTsu_0_1G51550, ATTsu_0_3G21660, ATTsu_0_1G30560, ATTsu_0_1G70280